A KEGG organism pathway
Organism: Candidatus Megaera endosymbiont of Mesostigma viride (Prokaryotes > Bacteria > Alphaproteobacteria > Megaera)
The steps and any description are KEGG's general ones. This genome's genes are matched to them by orthology.

[Reactions]
  Phenol => 4-Hydroxybenzoate. 4-Hydroxybenzoate <=> Phenol + CO2 (R01238, EC 4.1.1.61). Catalysed by flavin prenyltransferase: LF888_04555.

This pathway is Degradation of aromatic compounds - Candidatus Megaera endosymbiont of Mesostigma viride.
KEGG pathway menm01220
Class: Pathway map
